One subsystem of AGORA2 Helicobacter pylori GAM101Biv, a genome-scale metabolic model of Helicobacter pylori GAM101Biv, version 2.01: 31 reactions and 21 genes.
Reactions are grouped by the subsystem they have in other AGORA2 strains.

1. 3-deoxy-D-manno-octulosonic-acid 8-phosphate synthease, reversible, EC 2.5.1.55
   D-Arabinose 5-phosphate + Water + Phosphoenolpyruvate ⇌ 3-Deoxy-D-manno-octulosonate 8-phosphate + hydrogenphosphate  (cytoplasm)
   Genes: HMPREF1392_RS09705

2. 3-deoxy-manno-octulosonate-8-phosphatase, EC 3.1.3.45
   Water + 3-Deoxy-D-manno-octulosonate 8-phosphate → 3-Deoxy-D-manno-2-octulosonate + hydrogenphosphate  (cytoplasm)
   Genes: HMPREF1392_RS09605

3. 3-deoxy-manno-octulosonate cytidylyltransferase, EC 2.7.7.38
   CTP + 3-Deoxy-D-manno-2-octulosonate → CMP-3-deoxy-D-manno-octulosonate + Diphosphate  (cytoplasm)
   Genes: HMPREF1392_RS04345 or WP_001924476.1 or HMPREF1392_RS04270 or WP_001924454.1

4. 3-deoxy-D-manno-octulosonic acid transferase, EC 2.4.99.13
   CMP-3-deoxy-D-manno-octulosonate + KDO-lipid IV(A) ⇌ CMP + proton + KDO(2)-lipid IV(A)  (cytoplasm)

5. Endotoxin Synthesis (lauroyl transferase), EC 2.3.1.-
   Dodecanoyl-ACP (n-C12:0ACP) + KDO(2)-lipid IV(A) → acyl carrier protein + KDO(2)-lipid IV(A) with laurate  (cytoplasm)
   Genes: HMPREF1392_RS04595 or WP_025448558.1

6. Endotoxin Synthesis (myristoyl transferase), EC 2.3.1.-
   KDO(2)-lipid IV(A) with laurate + Myristoyl-ACP (n-C14:0ACP) → acyl carrier protein + KDO(2)-lipid (A)  (cytoplasm)

7. heptosyltransferase I (LPS core synthesis), EC 2.4.1.-
   ADP-L-glycero-D-manno-heptose + KDO(2)-lipid (A) → ADP + proton + heptosyl-kdo2-lipidA  (cytoplasm)
   Genes: WP_001924519.1 or HMPREF1392_RS04590

8. heptosyltransferase II (LPS core synthesis), EC 2.4.1.-
   ADP-L-glycero-D-manno-heptose + heptosyl-kdo2-lipidA → ADP + proton + heptosyl-heptosyl-kdo2-lipidA  (cytoplasm)
   Genes: HMPREF1392_RS05230 or HMPREF1392_RS10025

9. LPS heptose kinase I (LPS core synthesis), EC 2.7.1.166
   ATP + heptosyl-heptosyl-kdo2-lipidA → ADP + proton + phospho-heptosyl-heptosyl-kdo2-lipidA  (cytoplasm)

10. heptosyltransferase III (LPS core synthesis), EC 2.4.1.-
   ADP-L-glycero-D-manno-heptose + phospho-heptosyl-heptosyl-kdo2-lipidA → ADP + proton + heptosyl-phospho-heptosyl-heptosyl-kdo2-lipidA  (cytoplasm)

11. LPS heptose kinase II (LPS core synthesis), EC 2.7.1.167
   ATP + heptosyl-phospho-heptosyl-heptosyl-kdo2-lipidA → ADP + proton + phospho-heptosyl-phospho-heptosyl-heptosyl-kdo2-lipidA  (cytoplasm)

12. 3-deoxy-D-manno-octulosonic acid transferase III (LPS core biosynthesis), EC 2.4.99.12
   CMP-3-deoxy-D-manno-octulosonate + phospho-heptosyl-phospho-heptosyl-heptosyl-kdo2-lipidA → CMP + proton + kdo-phospho-heptosyl-phospho-heptosyl-heptosyl-kdo2-lipidA  (cytoplasm)

13. rhamnosyltransferase I (LPS core biosynthesis), EC 2.4.1.-
   dTDP-L-rhamnose + kdo-phospho-heptosyl-phospho-heptosyl-heptosyl-kdo2-lipidA → dTDP + proton + inner core oligosaccharide lipid A (E coli)  (cytoplasm)

14. glucosyltransferase I (LPS core synthesis), EC 2.4.1.-
   inner core oligosaccharide lipid A (E coli) + UDPglucose → glucosyl-inner core oligosaccharide lipid A + proton + UDP  (cytoplasm)

15. galactosyltransferase I (LPS core synthesis), EC 2.4.1.-
   glucosyl-inner core oligosaccharide lipid A + UDPglucose → galactosyl-glucosyl-inner core oligosaccharide lipid A + proton + UDP  (cytoplasm)

16. glucosyltransferase II (LPS core synthesis), EC 2.4.1.-
   galactosyl-glucosyl-inner core oligosaccharide lipid A + UDPglucose → glucosyl-galactosyl-glucosyl-inner core oligosaccharide lipid A + proton + UDP  (cytoplasm)

17. glucosyltransferase III (LPS core synthesis), EC 2.4.1.-
   glucosyl-galactosyl-glucosyl-inner core oligosaccharide lipid A + UDPglucose → glucosyl-glucosyl-galactosyl-glucosyl-inner core oligosaccharide lipid A + proton + UDP  (cytoplasm)

18. heptosyltransferase IV (LPS core synthesis), EC 2.4.1.56
   ADP-L-glycero-D-manno-heptose + glucosyl-glucosyl-galactosyl-glucosyl-inner core oligosaccharide lipid A → ADP + core oligosaccharide lipid A + proton  (cytoplasm)

19. 3-deoxy-D-manno-octulosonic acid transferase, EC 2.4.99.12
   CMP-3-deoxy-D-manno-octulosonate + 2,3,23-Tetrakis(beta-hydroxymyristoyl)-D-glucosaminyl-1,6-beta-D-glucosamine 1,4-bisphosphate → CMP + proton + KDO-lipid IV(A)  (cytoplasm)

20. 3-Deoxy-D-manno-octulosonate synthase, EC 4.1.2.23
   D-Arabinose + Pyruvate → 3-Deoxy-D-manno-2-octulosonate  (cytoplasm)

21. sedoheptulose 7-phosphate isomerase (reversible), EC 5.3.1.-
   Sedoheptulose 7-phosphate ⇌ D-Glycero-D-manno-heptose 7-phosphate  (cytoplasm)

22. D-glycero-D-manno-heptose 7-phosphate kinase, EC 2.7.1.167, 2.7.7.70
   ATP + D-Glycero-D-manno-heptose 7-phosphate → ADP + D-Glycero-D-manno-heptose 1,7-bisphosphate + proton  (cytoplasm)

23. D-glycero-D-manno-heptose 1,7-bisphosphate phosphatase, EC 3.1.3.82, 3.1.3.83
   D-Glycero-D-manno-heptose 1,7-bisphosphate + Water → D-Glycero-D-manno-heptose 1-phosphate + hydrogenphosphate  (cytoplasm)
   Genes: HMPREF1392_RS06215

24. D-glycero-D-manno-hepose 1-phosphate adenyltransferase, EC 2.7.1.167, 2.7.7.70
   ATP + D-Glycero-D-manno-heptose 1-phosphate + proton → ADP-D-glycero-D-manno-heptose + Diphosphate  (cytoplasm)

25. ADP-D-glycero-D-manno-heptose epimerase, EC 5.1.3.20
   ADP-D-glycero-D-manno-heptose → ADP-L-glycero-D-manno-heptose  (cytoplasm)
   Genes: HMPREF1392_RS06220

26. dTDP-4-dehydrorhamnose reductase, reversible, EC 1.1.1.133
   dTDP-4-dehydro-6-deoxy-L-mannose(2-) + proton + Nicotinamide adenine dinucleotide phosphate - reduced ⇌ dTDP-L-rhamnose + Nicotinamide adenine dinucleotide phosphate  (cytoplasm)

27. UDP-3-O-acetylglucosamine deacetylase, EC 3.5.1.108
   Water + UDP-3-O-(3-hydroxytetradecanoyl)-N-acetylglucosamine → Acetate + UDP-3-O-(3-hydroxytetradecanoyl)-D-glucosamine  (cytoplasm)
   Genes: WP_001924688.1 or HMPREF1392_RS05705

28. UDP-3-O-(3-hydroxymyristoyl)glucosamine acyltransferase, EC 2.3.1.191
   (R)-3-Hydroxytetradecanoyl-[acyl-carrier protein] + UDP-3-O-(3-hydroxytetradecanoyl)-D-glucosamine → acyl carrier protein + proton + UDP-2,3-bis(3-hydroxytetradecanoyl)glucosamine  (cytoplasm)
   Genes: HMPREF1392_RS04165

29. Lipid A disaccaride synthase, EC 2.4.1.182
   2,3-Bis(3-hydroxytetradecanoyl)-beta-D-glucosaminyl 1-phosphate + UDP-2,3-bis(3-hydroxytetradecanoyl)glucosamine → proton + Lipid A Disaccharide + UDP  (cytoplasm)
   Genes: HMPREF1392_RS06180 or WP_001924775.1

30. Tetraacyldisaccharide 4kinase, EC 2.7.1.130
   ATP + Lipid A Disaccharide → ADP + proton + 2,3,23-Tetrakis(beta-hydroxymyristoyl)-D-glucosaminyl-1,6-beta-D-glucosamine 1,4-bisphosphate  (cytoplasm)
   Genes: HMPREF1392_RS08365 or WP_001925228.1

31. UDP-sugar hydrolase, EC 3.6.1.45
   Water + UDP-2,3-bis(3-hydroxytetradecanoyl)glucosamine → 2 proton + 2,3-Bis(3-hydroxytetradecanoyl)-beta-D-glucosaminyl 1-phosphate + UMP  (cytoplasm)

Subsystem: Lipopolysaccharide biosynthesis